Galactose metabolism in Campylobacter jejuni subsp jejuni S3
Subsystem of AGORA2 Campylobacter jejuni subsp jejuni S3, a genome-scale metabolic model of Campylobacter jejuni subsp jejuni S3, version 2.01. It holds 3 reactions and 9 genes.

reaction | equation | compartment | EC | gene rule | PMID
DDPGALA: 2-dehydro-3-deoxy-6-phosphogalactonate aldolase | 2-Dehydro-3-deoxy-D-galactonate 6-phosphate ⇌ Glyceraldehyde 3-phosphate + Pyruvate | cytosol | 4.1.2.21 | WP_002867768.1 or CJS3_RS01715 or WP_002867468.1 or WP_002779270.1 | -
GALU: UTP-Glucose-1-Phosphate Uridylyltransferase | D-Glucose 1-phosphate + H+ + UTP ⇌ Diphosphate + UDPglucose | cytosol | 2.7.7.9 | WP_002860681.1 or CJS3_RS07930 | -
UDPG4E: UDPglucose 4-Epimerase | UDPglucose ⇌ UDP-D-galactose(2-) | cytosol | 5.1.3.2 | CJS3_RS06980 or CJS3_RS05810 or WP_002867214.1 | -

Genes: WP_002867768.1, CJS3_RS01715, WP_002867468.1, WP_002779270.1, WP_002860681.1, CJS3_RS07930, CJS3_RS06980, CJS3_RS05810, WP_002867214.1